One subsystem of Saccharomyces_cerevisiae_(baker's_yeast)_SEED_model (yw595/SEED), a genome-scale metabolic model of Saccharomyces cerevisiae: 10 reactions and 6 genes.
The model file names no subsystems; reactions are grouped by the subsystem or pathway that their identifiers have in BiGG, VMH, KEGG or MetaCyc, so a group may be only a fragment of its pathway.

1. 5-methyltetrahydrofolate:NADP+ oxidoreductase, EC 1.5.1.20
   NADP + 5-Methyltetrahydrofolate <-> NADPH + H+ + 5-10-Methylenetetrahydrofolate  (cytosol)
   Genes: (MET12) or (MET13)

2. 5,10-methylenetetrahydrofolate:NADP+ oxidoreductase, EC 1.5.1.5
   NADP + 5-10-Methylenetetrahydrofolate <-> NADPH + 5-10-Methenyltetrahydrofolate  (cytosol)
   Genes: ADE3

3. 5,10-Methenyltetrahydrofolate 5-hydrolase(decyclizing), EC 6.3.4.3
   H2O + 5-10-Methenyltetrahydrofolate <-> H+ + 10-Formyltetrahydrofolate  (cytosol)
   Genes: ADE3

4. Formate:tetrahydrofolate ligase (ADP-forming), EC 3.5.4.9
   ATP + Formate + Tetrahydrofolate <-> ADP + Phosphate + 10-Formyltetrahydrofolate  (cytosol)
   Genes: ADE3

5. 10-Formyltetrahydrofolate:L-methionyl-tRNA N-formyltransferase, EC 2.1.2.9
   10-Formyltetrahydrofolate + L-Methionyl-tRNA <-> H+ + Tetrahydrofolate + N-Formylmethionyl-tRNA  (cytosol)
   Genes: FMT1

6. 5,6,7,8-Tetrahydrofolate:NADP+ oxidoreductase, EC 1.5.1.3
   NADP + Tetrahydrofolate <-> NADPH + H+ + Dihydrofolate  (cytosol)
   Genes: DFR1

7. 5,6,7,8-Tetrahydrofolate:NADP+ oxidoreductase, EC 1.5.1.3
   NADP + Tetrahydrofolate <-> NADPH + H+ + Dihydrofolate  (cytosol)
   Genes: DFR1

8. Formate:tetrahydrofolate ligase (ADP-forming), EC 3.5.4.9
   ATP + Formate + Tetrahydrofolate <-> ADP + Phosphate + 10-Formyltetrahydrofolate  (cytosol)
   Genes: ADE3

9. 5,10-methylenetetrahydrofolate:NADP+ oxidoreductase, EC 1.5.1.5
   NADP + 5-10-Methylenetetrahydrofolate <-> NADPH + 5-10-Methenyltetrahydrofolate  (cytosol)
   Genes: ADE3

10. 5,10-methylenetetrahydrofolate:NAD+ oxidoreductase, EC 1.5.1.15
   NAD + 5-10-Methylenetetrahydrofolate <-> NADH + 5-10-Methenyltetrahydrofolate  (cytosol)
   Genes: MTD1

Genes: ADE3, DFR1, FMT1, MET12, MET13, MTD1

Subsystem: One carbon pool by folate